Lipopolysaccharide Biosynthesis / Recycling in Escherichia coli Nissle 1917
Subsystem of Escherichia_coli_Nissle_1917_SEED_model (chan-csu/modelEcnLggExoMetabolomes), a genome-scale metabolic model of Escherichia coli Nissle 1917. It holds 65 reactions and 53 genes.
The model file names no subsystems; reactions are grouped by the subsystem or pathway that their identifiers have in BiGG, VMH, KEGG or MetaCyc, so a group may be only a fragment of its pathway.

1. Sedoheptulose 7-phosphate isomerase (S7PI), EC 5.3.1.28
   Sedoheptulose 7-phosphate => D-Glycero-D-manno-heptose 7-phosphate  (cytosol)
   Genes: ECOLIN_RS01750
   Note: PROTEIN_ASSOCIATION:ECOLIN_RS01750

2. D-glycero-D-manno-heptose 7-phosphate kinase (GMHEPK)
   ATP + D-Glycero-D-manno-heptose 7-phosphate => H+ + ADP + D-Glycero-D-manno-heptose 1,7-bisphosphate  (cytosol)
   Genes: ECOLIN_RS17615
   Note: PROTEIN_ASSOCIATION:ECOLIN_RS17615

3. D-glycero-D-manno-heptose 1,7-bisphosphate phosphatase (GMHEPPA)
   H2O + D-Glycero-D-manno-heptose 1,7-bisphosphate => Phosphate + D-Glycero-D-manno-heptose 1-phosphate  (cytosol)
   Genes: ECOLIN_RS26745 or ECOLIN_RS01100
   Note: PROTEIN_ASSOCIATION:(ECOLIN_RS26745 or ECOLIN_RS01100)

4. D-glycero-D-manno-hepose 1-phosphate adenyltransferase (GMHEPAT), EC 2.7.7.70
   H+ + ATP + D-Glycero-D-manno-heptose 1-phosphate => Diphosphate + ADP-D-glycero-D-manno-heptose  (cytosol)
   Genes: ECOLIN_RS17615
   Note: PROTEIN_ASSOCIATION:ECOLIN_RS17615

5. ADP-D-glycero-D-manno-heptose epimerase (AGMHE), EC 5.1.3.20
   ADP-D-glycero-D-manno-heptose => ADP-L-glycero-D-manno-heptose  (cytosol)
   Genes: ECOLIN_RS20645
   Note: PROTEIN_ASSOCIATION:ECOLIN_RS20645

6. Heptosyltransferase I (LPS core synthesis) (HEPT1), EC 2.4.-.-
   KDO(2)-lipid (A) + ADP-L-glycero-D-manno-heptose => H+ + ADP + Heptosyl-kdo2-lipidA  (cytosol)
   Genes: ECOLIN_RS20655
   Note: PROTEIN_ASSOCIATION:ECOLIN_RS20655

7. Heptosyltransferase II (LPS core synthesis) (HEPT2), EC 2
   ADP-L-glycero-D-manno-heptose + Heptosyl-kdo2-lipidA => H+ + ADP + Heptosyl-heptosyl-kdo2-lipidA  (cytosol)
   Genes: ECOLIN_RS20650
   Note: PROTEIN_ASSOCIATION:ECOLIN_RS20650

8. LPS heptose kinase I (LPS core synthesis) (HEPK1)
   ATP + Heptosyl-heptosyl-kdo2-lipidA => H+ + ADP + Phospho-heptosyl-heptosyl-kdo2-lipidA  (cytosol)
   Genes: ECOLIN_RS20690
   Note: PROTEIN_ASSOCIATION:ECOLIN_RS20690

9. Heptosyltransferase III (LPS core synthesis) (HEPT3)
   ADP-L-glycero-D-manno-heptose + Phospho-heptosyl-heptosyl-kdo2-lipidA => H+ + ADP + Heptosyl-phospho-heptosyl-heptosyl-kdo2-lipidA  (cytosol)
   Genes: ECOLIN_RS20700
   Note: PROTEIN_ASSOCIATION:ECOLIN_RS20700

10. LPS heptose kinase II (LPS core synthesis) (HEPK2)
   ATP + Heptosyl-phospho-heptosyl-heptosyl-kdo2-lipidA => H+ + ADP + Phospho-heptosyl-phospho-heptosyl-heptosyl-kdo2-lipidA  (cytosol)
   Genes: ECOLIN_RS20675
   Note: PROTEIN_ASSOCIATION:ECOLIN_RS20675

11. 3-deoxy -D-manno-octulosonic -acid 8-phosphate synthase (KDOPS), EC 2.5.1.55
   H2O + Phosphoenolpyruvate + D-Arabinose 5-phosphate => Phosphate + 3-Deoxy-D-manno-octulosonate 8-phosphate  (cytosol)
   Genes: ECOLIN_RS07340
   Note: PROTEIN_ASSOCIATION:ECOLIN_RS07340

12. 3-deoxy-manno-octulosonate-8-phosphatase (KDOPP), EC 3.1.3.45
   H2O + 3-Deoxy-D-manno-octulosonate 8-phosphate => Phosphate + 3-Deoxy-D-manno-2-octulosonate  (cytosol)
   Genes: ECOLIN_RS18405
   Note: PROTEIN_ASSOCIATION:ECOLIN_RS18405

13. 3-deoxy-manno-octulosonate cytidylyltransferase (KDOCT2), EC 2.7.7.38
   CTP + 3-Deoxy-D-manno-2-octulosonate => Diphosphate + CMP-3-deoxy-D-manno-octulosonate  (cytosol)
   Genes: ECOLIN_RS04860 or ECOLIN_RS17015
   Note: GPR from KBase (rxn02405): ECOLIN_RS17015

14. 3-deoxy-D-manno-octulosonic acid transferase (MOAT), EC 2.4.99.12
   CMP-3-deoxy-D-manno-octulosonate + 2,3,2'3'-Tetrakis(beta-hydroxymyristoyl)-D-glucosaminyl-1,6-beta-D-glucosamine 1,4'-bisphosphate => H+ + CMP + KDO-lipid IV(A)  (cytosol)
   Genes: ECOLIN_RS20705
   Note: PROTEIN_ASSOCIATION:ECOLIN_RS20705

15. 3-deoxy-D-manno-octulosonic acid transferase (MOAT2), EC 2.4.99.13
   CMP-3-deoxy-D-manno-octulosonate + KDO-lipid IV(A) => H+ + CMP + KDO(2)-lipid IV(A)  (cytosol)
   Genes: ECOLIN_RS20705
   Note: PROTEIN_ASSOCIATION:ECOLIN_RS20705

16. Endotoxin Synthesis (lauroyl transferase) (EDTXS1), EC 2.3.1.241
   Dodecanoyl-ACP (n-C12:0ACP) + KDO(2)-lipid IV(A) => Acyl carrier protein + KDO(2)-lipid IV(A) with laurate  (cytosol)
   Genes: ECOLIN_RS06120
   Note: PROTEIN_ASSOCIATION:ECOLIN_RS06120

17. UDP-N-acetylglucosamine acyltransferase (UAGAAT), EC 2.3.1.129
   UDP-N-acetyl-D-glucosamine + (R)-3-Hydroxytetradecanoyl-[acyl-carrier protein] <=> Acyl carrier protein + UDP-3-O-(3-hydroxytetradecanoyl)-N-acetylglucosamine  (cytosol)
   Genes: ECOLIN_RS06320 and ECOLIN_RS00985
   Note: PROTEIN_ASSOCIATION:(ECOLIN_RS06320 and ECOLIN_RS00985)

18. UDP-3-O-acetylglucosamine deacetylase (UHGADA), EC 3.5.1.108
   H2O + UDP-3-O-(3-hydroxytetradecanoyl)-N-acetylglucosamine => Acetate + UDP-3-O-(3-hydroxytetradecanoyl)-D-glucosamine  (cytosol)
   Genes: ECOLIN_RS00510
   Note: PROTEIN_ASSOCIATION:ECOLIN_RS00510

19. UDP-3-O-(3-hydroxymyristoyl)glucosamine acyltransferase (U23GAAT), EC 2.3.1.191
   (R)-3-Hydroxytetradecanoyl-[acyl-carrier protein] + UDP-3-O-(3-hydroxytetradecanoyl)-D-glucosamine => H+ + UDP-2,3-bis(3-hydroxytetradecanoyl)glucosamine + Acyl carrier protein  (cytosol)
   Genes: ECOLIN_RS00975
   Note: PROTEIN_ASSOCIATION:ECOLIN_RS00975

20. UDP-sugar hydrolase (USHD), EC 3.6.1.54
   H2O + UDP-2,3-bis(3-hydroxytetradecanoyl)glucosamine => 2 H+ + UMP + 2,3-Bis(3-hydroxytetradecanoyl)-beta-D-glucosaminyl 1-phosphate  (cytosol)
   Genes: ECOLIN_RS03040
   Note: PROTEIN_ASSOCIATION:ECOLIN_RS03040

21. Lipid A disaccaride synthase (LPADSS), EC 2.4.1.182
   UDP-2,3-bis(3-hydroxytetradecanoyl)glucosamine + 2,3-Bis(3-hydroxytetradecanoyl)-beta-D-glucosaminyl 1-phosphate => H+ + UDP + Lipid A Disaccharide  (cytosol)
   Genes: ECOLIN_RS00990
   Note: PROTEIN_ASSOCIATION:ECOLIN_RS00990

22. ATP 2 3 2 3 tetrakis3 hydroxytetradecanoyl D glucosaminyl beta D 1 6 glucosaminyl alpha phosphate 4 O phosphotransferase (TDSK), EC 2.7.1.130
   ATP + Lipid A Disaccharide <=> H+ + ADP + 2,3,2'3'-Tetrakis(beta-hydroxymyristoyl)-D-glucosaminyl-1,6-beta-D-glucosamine 1,4'-bisphosphate  (cytosol)
   Genes: ECOLIN_RS04845
   Note: PROTEIN_ASSOCIATION:ECOLIN_RS04845

23. Endotoxin Synthesis (myristoyl transferase) (EDTXS2), EC 2.3.1.243
   KDO(2)-lipid IV(A) with laurate + Myristoyl-ACP (n-C14:0ACP) => Acyl carrier protein + KDO(2)-lipid (A)  (cytosol)
   Genes: ECOLIN_RS10335
   Note: PROTEIN_ASSOCIATION:ECOLIN_RS10335

24. Lipid A transport via ABC system (periplasm) (LIPAabcpp)
   H2O [cytosol] + ATP [cytosol] + KDO(2)-lipid (A) [cytosol] => H+ [cytosol] + ADP [cytosol] + Phosphate [cytosol] + KDO(2)-lipid (A) [periplasm]
   Genes: ECOLIN_RS04840
   Note: PROTEIN_ASSOCIATION:ECOLIN_RS04840

25. Phosphoethanolamine transferase (c-C16:1) (PETNT161pp)
   KDO(2)-lipid (A) + Phosphatidylethanolamine (dihexadec-9enoyl, n-C16:1) => 1,2-Diacyl-sn-glycerol (dihexadec-9-enoyl, n-C16:1) + Phosphoethanolamine KDO(2)-lipid (A)  (periplasm)
   Genes: ECOLIN_RS20295
   Note: PROTEIN_ASSOCIATION:ECOLIN_RS20295

26. Phosphoethanolamine lipid A transport via ABC system (periplasm to extracellular) (ENLIPAabctex)
   H2O [cytosol] + ATP [cytosol] + Phosphoethanolamine KDO(2)-lipid (A) [periplasm] => H+ [cytosol] + ADP [cytosol] + Phosphate [cytosol] + Phosphoethanolamine KDO(2)-lipid (A) [extracellular space]
   Genes: ECOLIN_RS00300 and ECOLIN_RS18420 and ECOLIN_RS24700 and ECOLIN_RS24705 and ECOLIN_RS18410 and ECOLIN_RS18415 and ECOLIN_RS03490
   Note: PROTEIN_ASSOCIATION:(ECOLIN_RS00300 and ECOLIN_RS18420 and ECOLIN_RS24700 and ECOLIN_RS24705 and ECOLIN_RS18410 and ECOLIN_RS18415 and ECOLIN_RS03490)

27. Lipid A transport via ABC system (periplasm to extracellular) (LIPAabctex)
   H2O [cytosol] + ATP [cytosol] + KDO(2)-lipid (A) [periplasm] => H+ [cytosol] + ADP [cytosol] + Phosphate [cytosol] + KDO(2)-lipid (A) [extracellular space]
   Genes: ECOLIN_RS00300 and ECOLIN_RS18420 and ECOLIN_RS24700 and ECOLIN_RS24705 and ECOLIN_RS18410 and ECOLIN_RS18415 and ECOLIN_RS03490
   Note: PROTEIN_ASSOCIATION:(ECOLIN_RS00300 and ECOLIN_RS18420 and ECOLIN_RS24700 and ECOLIN_RS24705 and ECOLIN_RS18410 and ECOLIN_RS18415 and ECOLIN_RS03490)

28. Lipid A:hexadecanoate transferase (n-C16:0) (extracellular membrane) (LIPAHTex)
   H+ + Hexadecanoate (n-C16:0) + KDO(2)-lipid (A) => H2O + Hepta-acylated KDO(2)-lipid (A)  (extracellular space)
   Genes: ECOLIN_RS03395
   Note: PROTEIN_ASSOCIATION:ECOLIN_RS03395

29. Phosphoethanolamine transferase (c-C16:1) (PETNT181pp)
   KDO(2)-lipid (A) + Phosphatidylethanolamine (dioctadec-11-enoyl, n-C18:1) => 1,2-Diacyl-sn-glycerol (dioctadec-11-enoyl, n-C18:1) + Phosphoethanolamine KDO(2)-lipid (A)  (periplasm)
   Genes: ECOLIN_RS20295
   Note: PROTEIN_ASSOCIATION:ECOLIN_RS20295

30. Endotoxin Synthesis (palmitoleoyl ACP) (EDTXS3)
   KDO(2)-lipid IV(A) + Cis-hexadec-9-enoyl-[acyl-carrier protein] (n-C16:1) => Acyl carrier protein + KDO(2)-lipid IV(A) with palmitoleoyl  (cytosol)
   Genes: ECOLIN_RS13685
   Note: PROTEIN_ASSOCIATION:ECOLIN_RS13685

31. Endotoxin Synthesis (myristoyl transferase) (EDTXS4)
   Myristoyl-ACP (n-C14:0ACP) + KDO(2)-lipid IV(A) with palmitoleoyl => Acyl carrier protein + Cold adapted KDO(2)-lipid (A)  (cytosol)
   Genes: ECOLIN_RS10335
   Note: PROTEIN_ASSOCIATION:ECOLIN_RS10335

32. Lipid (cold) A transport via ABC system (periplasm) (LIPACabcpp)
   H2O [cytosol] + ATP [cytosol] + Cold adapted KDO(2)-lipid (A) [cytosol] => H+ [cytosol] + ADP [cytosol] + Phosphate [cytosol] + Cold adapted KDO(2)-lipid (A) [periplasm]
   Genes: ECOLIN_RS04840
   Note: PROTEIN_ASSOCIATION:ECOLIN_RS04840

33. Cold lipid A transport via ABC system (periplasm to extracellular) (CLIPAabctex)
   H2O [cytosol] + ATP [cytosol] + Cold adapted KDO(2)-lipid (A) [periplasm] => H+ [cytosol] + ADP [cytosol] + Phosphate [cytosol] + Cold adapted KDO(2)-lipid (A) [extracellular space]
   Genes: ECOLIN_RS00300 and ECOLIN_RS18420 and ECOLIN_RS24700 and ECOLIN_RS24705 and ECOLIN_RS18410 and ECOLIN_RS18415 and ECOLIN_RS03490
   Note: PROTEIN_ASSOCIATION:(ECOLIN_RS00300 and ECOLIN_RS18420 and ECOLIN_RS24700 and ECOLIN_RS24705 and ECOLIN_RS18410 and ECOLIN_RS18415 and ECOLIN_RS03490)

34. Glucosyltransferase I (LPS core synthesis) (GLCTR1)
   UDPglucose + Inner core oligosaccharide lipid A (E coli) => H+ + UDP + Glucosyl-inner core oligosaccharide lipid A  (cytosol)
   Genes: ECOLIN_RS20695
   Note: PROTEIN_ASSOCIATION:ECOLIN_RS20695

35. Enterobacterial common antigen transferase (flippase, cytoplasm to periplasm) (ECAtpp)
   Undecaprenyl-diphospho N-acetylglucosamine-N-acetylmannosaminuronate-N-acetamido-4,6-dideoxy-D-galactose [cytosol] => Undecaprenyl-diphospho N-acetylglucosamine-N-acetylmannosaminuronate-N-acetamido-4,6-dideoxy-D-galactose [periplasm]
   Genes: ECOLIN_RS21765
   Note: PROTEIN_ASSOCIATION:ECOLIN_RS21765

36. Enterobacterial common antigen polymerase (periplasm) (ECAP1pp)
   2 Undecaprenyl-diphospho N-acetylglucosamine-N-acetylmannosaminuronate-N-acetamido-4,6-dideoxy-D-galactose => H+ + Undecaprenyl diphosphate + (enterobacterial common antigen)x2 undecaprenyl-diphosphate  (periplasm)
   Genes: ECOLIN_RS21730 and ECOLIN_RS21775
   Note: PROTEIN_ASSOCIATION:(ECOLIN_RS21730 and ECOLIN_RS21775)

37. Enterobacterial common antigen polymerase (periplasm) (ECAP2pp)
   Undecaprenyl-diphospho N-acetylglucosamine-N-acetylmannosaminuronate-N-acetamido-4,6-dideoxy-D-galactose + (enterobacterial common antigen)x2 undecaprenyl-diphosphate => H+ + Undecaprenyl diphosphate + (enterobacterial common antigen)x3 undecaprenyl-diphosphate  (periplasm)
   Genes: ECOLIN_RS21730 and ECOLIN_RS21775
   Note: PROTEIN_ASSOCIATION:(ECOLIN_RS21730 and ECOLIN_RS21775)

38. Enterobacterial common antigen polymerase (periplasm) (ECAP3pp)
   Undecaprenyl-diphospho N-acetylglucosamine-N-acetylmannosaminuronate-N-acetamido-4,6-dideoxy-D-galactose + (enterobacterial common antigen)x3 undecaprenyl-diphosphate => H+ + Undecaprenyl diphosphate + (enterobacterial common antigen)x4 undecaprenyl-diphosphate  (periplasm)
   Genes: ECOLIN_RS21730 and ECOLIN_RS21775
   Note: PROTEIN_ASSOCIATION:(ECOLIN_RS21730 and ECOLIN_RS21775)

39. Enterobacterial common antigen (x4) O-antigen ligase (periplasm) (ECA4OALpp)
   Core oligosaccharide lipid A + (enterobacterial common antigen)x4 undecaprenyl-diphosphate => H+ + Undecaprenyl diphosphate + (enterobacterial common antigen)x4 core oligosaccharide lipid A  (periplasm)
   Genes: ECOLIN_RS20660
   Note: PROTEIN_ASSOCIATION:ECOLIN_RS20660

40. Enterobacterial common antigen (x4) core oligosaccharide lipid A transport via ABC system (periplasm to extracellular) (ECA4COLIPAabctex)
   H2O [cytosol] + ATP [cytosol] + (enterobacterial common antigen)x4 core oligosaccharide lipid A [periplasm] => H+ [cytosol] + ADP [cytosol] + Phosphate [cytosol] + (enterobacterial common antigen)x4 core oligosaccharide lipid A [extracellular space]
   Genes: ECOLIN_RS00300 and ECOLIN_RS18420 and ECOLIN_RS24700 and ECOLIN_RS24705 and ECOLIN_RS18410 and ECOLIN_RS18415 and ECOLIN_RS03490
   Note: PROTEIN_ASSOCIATION:(ECOLIN_RS00300 and ECOLIN_RS18420 and ECOLIN_RS24700 and ECOLIN_RS24705 and ECOLIN_RS18410 and ECOLIN_RS18415 and ECOLIN_RS03490)

41. Lipid A core kinase (periplasm) (COLIPAKpp)
   Undecaprenyl diphosphate + Core oligosaccharide lipid A => Undecaprenyl phosphate + Core oligosaccharide lipid A diphosphate  (periplasm)
   Genes: ECOLIN_RS12715
   Note: PROTEIN_ASSOCIATION:ECOLIN_RS12715

42. Core oligosaccharide lipid A diphosphate transport via ABC system (periplasm to extracellular) (COLIPAPabctex)
   H2O [cytosol] + ATP [cytosol] + Core oligosaccharide lipid A diphosphate [periplasm] => H+ [cytosol] + ADP [cytosol] + Phosphate [cytosol] + Core oligosaccharide lipid A diphosphate [extracellular space]
   Genes: ECOLIN_RS00300 and ECOLIN_RS18420 and ECOLIN_RS24700 and ECOLIN_RS24705 and ECOLIN_RS18410 and ECOLIN_RS18415 and ECOLIN_RS03490
   Note: PROTEIN_ASSOCIATION:(ECOLIN_RS00300 and ECOLIN_RS18420 and ECOLIN_RS24700 and ECOLIN_RS24705 and ECOLIN_RS18410 and ECOLIN_RS18415 and ECOLIN_RS03490)

43. Undecaprenyl phosphate transport (cytoplasm to periplasm) (UDCPPtppi)
   Undecaprenyl phosphate [periplasm] => Undecaprenyl phosphate [cytosol]
   Genes: unknown gene
   Note: PROTEIN_ASSOCIATION:Unknown

44. Undecaprenyl phosphate-L-Ara4FN transferase (UPLA4FNT)
   Undecaprenyl phosphate + Uridine 5''-diphospho-{beta}-4-deoxy-4-formamido-L-arabinose => UDP + Undecaprenyl phosphate-4-amino-4-formyl-L-arabinose  (cytosol)
   Genes: ECOLIN_RS13130
   Note: PROTEIN_ASSOCIATION:ECOLIN_RS13130

45. Undecaprenyl phosphate-L-Ara4FN formylase (UPLA4FNF)
   H2O + Undecaprenyl phosphate-4-amino-4-formyl-L-arabinose => Formate + Undecaprenyl phosphate-4-amino-4-deoxy-L-arabinose  (cytosol)
   Genes: ECOLIN_RS13140
   Note: PROTEIN_ASSOCIATION:ECOLIN_RS13140

46. Transport (cytoplasm to periplasm) (ULA4Ntppi)
   Undecaprenyl phosphate-4-amino-4-deoxy-L-arabinose [cytosol] => Undecaprenyl phosphate-4-amino-4-deoxy-L-arabinose [periplasm]
   Genes: ECOLIN_RS13155 and ECOLIN_RS13150
   Note: PROTEIN_ASSOCIATION:(ECOLIN_RS13155 and ECOLIN_RS13150)

47. 4-amino-4-deoxy-L-arabinotransferase (LPS lipid A modification, periplasmic face of membrane)) (LA4NTpp)
   Core oligosaccharide lipid A + Undecaprenyl phosphate-4-amino-4-deoxy-L-arabinose => Undecaprenyl phosphate + 4-Amino-4-deoxy-L-arabinose modified core oligosaccharide lipid A  (periplasm)
   Genes: ECOLIN_RS13145
   Note: PROTEIN_ASSOCIATION:ECOLIN_RS13145

48. Arabinose modified core oligosaccharide lipid A transport via ABC system (periplasm to extracellular) (ACOLIPAabctex)
   H2O [cytosol] + ATP [cytosol] + 4-Amino-4-deoxy-L-arabinose modified core oligosaccharide lipid A [periplasm] => H+ [cytosol] + ADP [cytosol] + Phosphate [cytosol] + 4-Amino-4-deoxy-L-arabinose modified core oligosaccharide lipid A [extracellular space]
   Genes: ECOLIN_RS00300 and ECOLIN_RS18420 and ECOLIN_RS24700 and ECOLIN_RS24705 and ECOLIN_RS18410 and ECOLIN_RS18415 and ECOLIN_RS03490
   Note: PROTEIN_ASSOCIATION:(ECOLIN_RS00300 and ECOLIN_RS18420 and ECOLIN_RS24700 and ECOLIN_RS24705 and ECOLIN_RS18410 and ECOLIN_RS18415 and ECOLIN_RS03490)

49. Glucosyltransferase II (LPS O16 antigen biosynthesis) (O16GLCT2)
   UDPglucose + Galactofuranosyl-glucosyl-O-acetyl-rhamanosyl-N-acetylglucosamyl-undecaprenyl diphosphate => H+ + UDP + O16 antigen undecaprenyl diphosphate  (cytosol)
   Genes: unknown gene
   Note: PROTEIN_ASSOCIATION:Unknown

50. O16 antigen (flippase, cytoplasm to periplasm) (O16AUNDtpp)
   O16 antigen undecaprenyl diphosphate [cytosol] => O16 antigen undecaprenyl diphosphate [periplasm]
   Genes: ECOLIN_RS12035
   Note: PROTEIN_ASSOCIATION:ECOLIN_RS12035

51. O16 antigen polymerase (periplasm) (O16AP2pp)
   (O16 antigen)x2 undecaprenyl diphosphate + O16 antigen undecaprenyl diphosphate => H+ + (O16 antigen)x3 undecaprenyl diphosphate + Undecaprenyl diphosphate  (periplasm)
   Genes: ECOLIN_RS11980 and unknown gene
   Note: PROTEIN_ASSOCIATION:(ECOLIN_RS11980 and Unknown)

52. O16 antigen polymerase (periplasm) (O16AP3pp)
   O16 antigen undecaprenyl diphosphate + (O16 antigen)x3 undecaprenyl diphosphate => H+ + Undecaprenyl diphosphate + (O16 antigen)x4 undecaprenyl diphosphate  (periplasm)
   Genes: ECOLIN_RS11980 and unknown gene
   Note: PROTEIN_ASSOCIATION:(ECOLIN_RS11980 and Unknown)

53. O16 anitgen (x4) ligase (periplasm) (O16A4Lpp)
   (O16 antigen)x4 undecaprenyl diphosphate + Core oligosaccharide lipid A => H+ + Undecaprenyl diphosphate + (O16 antigen)x4 core oligosaccharide lipid A  (periplasm)
   Genes: ECOLIN_RS20660
   Note: PROTEIN_ASSOCIATION:ECOLIN_RS20660

54. O16 antigen (x4) core oligosaccharide lipid A transport via ABC system (periplasm to extracellular) (O16A4COLIPAabctex)
   H2O [cytosol] + ATP [cytosol] + (O16 antigen)x4 core oligosaccharide lipid A [periplasm] => H+ [cytosol] + ADP [cytosol] + Phosphate [cytosol] + (O16 antigen)x4 core oligosaccharide lipid A [extracellular space]
   Genes: ECOLIN_RS00300 and ECOLIN_RS18420 and ECOLIN_RS24700 and ECOLIN_RS24705 and ECOLIN_RS18410 and ECOLIN_RS18415 and ECOLIN_RS03490
   Note: PROTEIN_ASSOCIATION:(ECOLIN_RS00300 and ECOLIN_RS18420 and ECOLIN_RS24700 and ECOLIN_RS24705 and ECOLIN_RS18410 and ECOLIN_RS18415 and ECOLIN_RS03490)

55. O16 antigen polymerase (periplasm) (O16AP1pp)
   2 O16 antigen undecaprenyl diphosphate => H+ + (O16 antigen)x2 undecaprenyl diphosphate + Undecaprenyl diphosphate  (periplasm)
   Genes: ECOLIN_RS11980 and unknown gene
   Note: PROTEIN_ASSOCIATION:(ECOLIN_RS11980 and Unknown)

56. UDP-glucuronate C-4'' decarboxylase (UDPGDC), EC 1.1.1.305
   NAD+ + UDP-D-glucuronate => NADH + CO2 + UDP-4-keto-pyranose  (cytosol)
   Genes: ECOLIN_RS13135
   Note: PROTEIN_ASSOCIATION:ECOLIN_RS13135

57. UDP-4''-ketopentose:UDP-4-amino-4-deoxy-L-arabinose aminotransferase (UDPKAAT), EC 2.6.1.87
   L-Glutamate + UDP-4-keto-pyranose <=> 2-Oxoglutarate + Uridine 5''-diphospho-{beta}-4-deoxy-4-amino-L-arabinose  (cytosol)
   Genes: ECOLIN_RS13125
   Note: PROTEIN_ASSOCIATION:ECOLIN_RS13125

58. UDP-L-Ara4N formyltransferase (ULA4NFT), EC 2.1.2.13
   10-Formyltetrahydrofolate + Uridine 5''-diphospho-{beta}-4-deoxy-4-amino-L-arabinose => H+ + 5,6,7,8-Tetrahydrofolate + Uridine 5''-diphospho-{beta}-4-deoxy-4-formamido-L-arabinose  (cytosol)
   Genes: ECOLIN_RS13135
   Note: PROTEIN_ASSOCIATION:ECOLIN_RS13135

59. Glucosyltransferase II (LPS core synthesis) (GLCTR2)
   UDPglucose + Galactosyl-glucosyl-inner core oligosaccharide lipid A => H+ + UDP + Glucosyl-galactosyl-glucosyl-inner core oligosaccharide lipid A  (cytosol)
   Genes: ECOLIN_RS20685
   Note: PROTEIN_ASSOCIATION:ECOLIN_RS20685

60. Glucosyltransferase III (LPS core synthesis) (GLCTR3)
   UDPglucose + Glucosyl-galactosyl-glucosyl-inner core oligosaccharide lipid A => H+ + UDP + Glucosyl-glucosyl-galactosyl-glucosyl-inner core oligosaccharide lipid A  (cytosol)
   Genes: ECOLIN_RS20680
   Note: PROTEIN_ASSOCIATION:ECOLIN_RS20680

61. Core oligosaccharide lipid A transport via ABC system (periplasm) (COLIPAabcpp)
   H2O [cytosol] + ATP [cytosol] + Core oligosaccharide lipid A [cytosol] => H+ [cytosol] + ADP [cytosol] + Phosphate [cytosol] + Core oligosaccharide lipid A [periplasm]
   Genes: ECOLIN_RS04840
   Note: PROTEIN_ASSOCIATION:ECOLIN_RS04840

62. Core oligosaccharide lipid A transport via ABC system (periplasm to extracellular) (COLIPAabctex)
   H2O [cytosol] + ATP [cytosol] + Core oligosaccharide lipid A [periplasm] => H+ [cytosol] + ADP [cytosol] + Phosphate [cytosol] + Core oligosaccharide lipid A [extracellular space]
   Genes: ECOLIN_RS00300 and ECOLIN_RS18420 and ECOLIN_RS18415 and ECOLIN_RS03490 and ECOLIN_RS24705 and ECOLIN_RS18410 and ECOLIN_RS24700
   Note: PROTEIN_ASSOCIATION:(ECOLIN_RS00300 and ECOLIN_RS18420 and ECOLIN_RS18415 and ECOLIN_RS03490 and ECOLIN_RS24705 and ECOLIN_RS18410 and ECOLIN_RS24700)

63. Core oligosaccharide lipid A:hexadecanoate transferase (n-C16:0) (extracellular membrane) (LIPAHT2ex)
   H+ + Core oligosaccharide lipid A + Hexadecanoate (n-C16:0) => H2O + Hepta-acylated core oligosaccharide lipid A (E. coli)  (extracellular space)
   Genes: ECOLIN_RS03395
   Note: PROTEIN_ASSOCIATION:ECOLIN_RS03395

64. KDO(2)-lipid IV A transport via ABC system (periplasm to extracellular) (K2L4Aabctex)
   H2O [cytosol] + ATP [cytosol] + KDO(2)-lipid IV(A) [periplasm] => H+ [cytosol] + ADP [cytosol] + Phosphate [cytosol] + KDO(2)-lipid IV(A) [extracellular space]
   Genes: ECOLIN_RS00300 and ECOLIN_RS18420 and ECOLIN_RS24700 and ECOLIN_RS24705 and ECOLIN_RS18410 and ECOLIN_RS18415 and ECOLIN_RS03490
   Note: PROTEIN_ASSOCIATION:(ECOLIN_RS00300 and ECOLIN_RS18420 and ECOLIN_RS24700 and ECOLIN_RS24705 and ECOLIN_RS18410 and ECOLIN_RS18415 and ECOLIN_RS03490)

65. 3-hydroxybenzoyl-CoA thioesterase (3HBZCT)
   H2O + 3-hydroxybenzoyl-CoA => CoA + 3-Hydroxybenzoate  (cytosol)
   Genes: ECOLIN_RS03275
   Note: PROTEIN_ASSOCIATION:ECOLIN_RS03275